One subsystem of AGORA2 Staphylococcus epidermidis VCU127, a genome-scale metabolic model of Staphylococcus epidermidis VCU127, version 2.01: 10 reactions and 9 genes.

1. geranylgeranyltranstransferase, EC 2.5.1.81
   2-trans,6-trans,10-trans-geranylgeranyl diphosphate(3-) + Isopentenyl diphosphate => all-trans-Pentaprenyl diphosphate + Diphosphate  (cytosol)
   Genes: SEVCU127_RS05420 or SEVCU127_RS05410

2. trans-pentaprenyltranstransferase, EC 2.5.1.90
   Isopentenyl diphosphate + all-trans-Pentaprenyl diphosphate => all-trans-Hexaprenyl diphosphate + Diphosphate  (cytosol)
   Genes: SEVCU127_RS05420 or SEVCU127_RS05410

3. trans-hexaprenyltranstransferase, EC 2.5.1.30
   all-trans-Hexaprenyl diphosphate + Isopentenyl diphosphate => all-trans-Heptaprenyl diphosphate + Diphosphate  (cytosol)
   Genes: SEVCU127_RS05420 and SEVCU127_RS05410

4. all-trans-Heptaprenyltransferase, EC 2.5.1.90
   all-trans-Heptaprenyl diphosphate + Isopentenyl diphosphate => all-trans-Octaprenyl diphosphate + Diphosphate  (cytosol)

5. dimethylallyl-diphosphate:leachianone-G 2-dimethylallyltransferase
   Dimethylallyl diphosphate + Leachianone G <=> Diphosphate + Sophoraflavanone G  (cytosol)
   Genes: SEVCU127_RS10015 or WP_002489650.1

6. 2-C-methyl-D-erythritol 4-phosphate cytidylyltransferase, EC 2.7.7.60
   2-C-methyl-D-erythritol 4-phosphate + CTP + H+ => 4-(cytidine 5-diphospho)-2-C-methyl-D-erythritol + Diphosphate  (cytosol)
   Genes: SEVCU127_RS03555 or EQW00_RS11040 [WP_001832311.1]

7. 4-(cytidine 5-diphospho)-2-C-methyl-D-erythritol kinase, EC 2.7.1.148
   4-(cytidine 5-diphospho)-2-C-methyl-D-erythritol + ATP => 2-phospho-4-(cytidine 5-diphospho)-2-C-methyl-D-erythritol + ADP + H+  (cytosol)
   Genes: SEVCU127_RS09260

8. dimethylallyl-diphosphate:naringenin 8-dimethylallyltransferase
   Dimethylallyl diphosphate + Naringenin <=> Flavaprenin + Diphosphate  (cytosol)
   Genes: SEVCU127_RS02575

9. S-prenyl-L-cysteine:oxygen oxidoreductase
   H2O + O2 + Prenyl-L-cysteine => L-cysteine + Hydrogen peroxide + Prenal  (cytosol)
   Genes: msrA [WP_001831153.1] or msrA [WP_001831118.1]

10. prenyl transferase, EC 2.5.1.30
   Farnesyl diphosphate + 4 Isopentenyl diphosphate => all-trans-Heptaprenyl diphosphate + 4 Diphosphate  (cytosol)

Genes: SEVCU127_RS09260, SEVCU127_RS05420, SEVCU127_RS05410, SEVCU127_RS10015, WP_002489650.1, SEVCU127_RS03555, EQW00_RS11040, SEVCU127_RS02575, msrA

Subsystem: Terpenoid backbone biosynthesis